beta-Alanine metabolism in Methanococcus maripaludis (strain C5 / ATCC BAA-1333)
Subsystem of Path2Models BMID000000140732, a genome-scale metabolic model of Methanococcus maripaludis (strain C5 / ATCC BAA-1333). It holds 2 reactions and 2 genes.
The model assigns no subsystems; reactions are grouped by the KEGG pathway of their KEGG reaction, so a group may be only a fragment of its pathway. Arrows are two-way because the pipeline did not curate directions.

- H(+) + 5'-S-methyl-5'-thioadenosine + spermine(4+) <=> spermidine(3+) + S-adenosylmethioninaminium in the intracellular. S-adenosylmethioninamine:spermidine 3-aminopropyltransferase (EC 2.5.1.16, 2.5.1.22), encoded by speE [MmarC5_1825].
- H2O + 5,6-dihydrouracil <=> H(+) + N-carbamoyl-beta-alaninate in the intracellular. 5,6-Dihydrouracil amidohydrolase (EC 3.5.2.2), encoded by MetaCyc_GJ2R_1634_MONOMER.